Path2Models BMID000000140334: Histidine metabolism
Organism: Gluconacetobacter xylinus (strain NBRC 3288 / BCRC 11682 / LMG 1693)
18 reactions and 22 genes.
The model assigns no subsystems; reactions are grouped by the KEGG pathway of their KEGG reaction, so a group may be only a fragment of its pathway. Arrows are two-way because the pipeline did not curate directions.

1. N-Methylhistamine:oxygen oxidoreductase (deaminating) (copper-containing) (MNXR3522_i), EC 1.4.3.4
   H2O + N(tele)-methylhistaminium + dioxygen ⇌ NH4(+) + hydrogen peroxide + 1-methylimidazole-4-acetaldehyde  (intracellular)
   Genes: GLX_01410

2. R00270 (MNXR14553_i)
   H(+) + H2O + 4-oxoglutaramate ⇌ H(+) + NH4(+) + 2-oxoglutarate  (intracellular)

3. 5-Amino-2-oxopentanoate:2-oxoglutarate aminotransferase (MNXR31722_i), EC 2.6.1.9
   3-(imidazol-4-yl)-2-oxopropyl phosphate(2-) + L-glutamate ⇌ L-histidinol phosphate(1-) + 2-oxoglutarate  (intracellular)
   Genes: GLX_20670 or MetaCyc_GHBT_2120_MONOMER

4. L-Histidinol-phosphate phosphohydrolase (MNXR2969_i), EC 3.1.3.15
   L-histidinol(1+) + phosphate ⇌ L-histidinol phosphate(1-) + H2O  (intracellular)
   Genes: MetaCyc_GHBT_1264_MONOMER

5. N-Formimino-L-glutamate iminohydrolase (MNXR2274_i), EC 3.5.3.13
   H2O + N-formimidoyl-L-glutamate(1-) ⇌ N-formyl-L-glutamate(2-) + NH4(+)  (intracellular)
   Genes: MetaCyc_GHBT_2222_MONOMER

6. N-Formyl-L-glutamate amidohydrolase (MNXR31971_i), EC 3.5.1.68
   formate + L-glutamate ⇌ N-formyl-L-glutamate(2-) + H2O  (intracellular)
   Genes: MetaCyc_GHBT_18_MONOMER or MetaCyc_GHBT_418_MONOMER

7. L-histidine ammonia-lyase (urocanate-forming) (MNXR2963_i), EC 4.3.1.3
   NH4(+) + trans-urocanate ⇌ L-histidine zwitterion  (intracellular)

8. L-histidinal:NAD+ oxidoreductase (MNXR59227_i), EC 1.1.1.23
   H2O + L-histidinal + NAD(+) ⇌ 2 H(+) + NADH(2-) + L-histidine zwitterion  (intracellular)
   Genes: GLX_12940 or MetaCyc_GHBT_1323_MONOMER

9. L-Histidinol:NAD+ oxidoreductase (MNXR58251_i), EC 1.1.1.23
   H(+) + NADH(2-) + L-histidinal ⇌ L-histidinol(1+) + NAD(+)  (intracellular)
   Genes: GLX_12940 or MetaCyc_GHBT_1323_MONOMER

10. 1-(5-phospho-D-ribosyl)-ATP:diphosphate phospho-alpha-D-ribosyl-transferase (MNXR55088_i), EC 2.4.2.17
   ATP + 5-phosphoribosyl diphosphate ⇌ diphosphate(3-) + 1-(5-phospho-D-ribosyl)-ATP  (intracellular)
   Genes: GLX_12930 or GLX_24990 or MetaCyc_GHBT_1322_MONOMER

11. Phosphoribosyl-ATP pyrophosphohydrolase (MNXR4426_i), EC 3.6.1.31
   H(+) + diphosphate(3-) + 1-(5-phosphoribosyl)-5'-AMP ⇌ 1-(5-phospho-D-ribosyl)-ATP + H2O  (intracellular)
   Genes: GLX_12400 or MetaCyc_GHBT_1269_MONOMER

12. D-erythro-1-(Imidazol-4-yl)glycerol 3-phosphate hydro-lyase (MNXR3090_i), EC 4.2.1.19
   3-(imidazol-4-yl)-2-oxopropyl phosphate(2-) + H2O ⇌ D-erythro-1-(imidazol-4-yl)glycerol 3-phosphate(2-)  (intracellular)
   Genes: GLX_12350 or MetaCyc_GHBT_1264_MONOMER

13. R04558 (MNXR31741_i), EC 2.4.2.-, 4.1.3.-
   H(+) + D-erythro-1-(imidazol-4-yl)glycerol 3-phosphate(2-) + 5-amino-1-(5-phospho-D-ribosyl)imidazole-4-carboxamide(2-) + L-glutamate ⇌ 5-[(5-phospho-1-deoxy-D-ribulos-1-ylimino)methylamino]-1-(5-phospho-D-ribosyl)imidazole-4-carboxamide + L-glutamine zwitterion  (intracellular)
   Genes: GLX_12390 or GLX_12370 or MetaCyc_GHBT_1268_MONOMER

14. N-(5'-Phospho-D-ribosylformimino)-5-amino-1- (5''-phospho-D-ribosyl)-4-imidazolecarboxamide ketol-isomerase (MNXR4439_i), EC 5.3.1.16
   1-(5-phospho-D-ribosyl)-5-[(5-phospho-D-ribosylamino)methylideneamino]imidazole-4-carboxamide(4-) ⇌ 5-[(5-phospho-1-deoxy-D-ribulos-1-ylimino)methylamino]-1-(5-phospho-D-ribosyl)imidazole-4-carboxamide  (intracellular)
   Genes: GLX_12380 or MetaCyc_GHBT_1267_MONOMER

15. 1-(5-phospho-D-ribosyl)-AMP 1,6-hydrolase (MNXR4424_i), EC 3.5.4.19
   1-(5-phospho-D-ribosyl)-5-[(5-phospho-D-ribosylamino)methylideneamino]imidazole-4-carboxamide(4-) ⇌ 1-(5-phosphoribosyl)-5'-AMP + H2O  (intracellular)
   Genes: GLX_06450 or MetaCyc_GHBT_655_MONOMER

16. R04282 (MNXR59621_i)
   H(+) + H2O + 4-Imidazolone-5-propanoate ⇌ H(+) + formyl-isoglutamine  (intracellular)

17. 4-imidazolone-5-propanoate amidohydrolase (MNXR55662_i), EC 3.5.2.7
   H(+) + H2O + 4-Imidazolone-5-propanoate ⇌ H(+) + N-formimidoyl-L-glutamate(1-)  (intracellular)

18. 4,5-Dihydro-4-oxo-5-imidazolepropanoate hydro-lyase (MNXR56038_i), EC 4.2.1.49
   H(+) + 4-Imidazolone-5-propanoate ⇌ H(+) + H2O + trans-urocanate  (intracellular)

Genes: GLX_01410, GLX_12930, GLX_24990, MetaCyc_GHBT_1322_MONOMER, GLX_12940, MetaCyc_GHBT_1323_MONOMER, GLX_20670, MetaCyc_GHBT_2120_MONOMER, GLX_12350, MetaCyc_GHBT_1264_MONOMER, GLX_12380, MetaCyc_GHBT_1267_MONOMER, GLX_06450, MetaCyc_GHBT_655_MONOMER, GLX_12400, MetaCyc_GHBT_1269_MONOMER, GLX_12390, GLX_12370, MetaCyc_GHBT_1268_MONOMER, MetaCyc_GHBT_2222_MONOMER, MetaCyc_GHBT_18_MONOMER, MetaCyc_GHBT_418_MONOMER